Histidine metabolism in Pseudomonas putida KT2440
Subsystem of m9-EX_glc_e:7.44Context_Model (extrevaro/e-merlin), a genome-scale metabolic model of Pseudomonas putida KT2440. It holds 17 reactions and 17 genes.
The model file names no subsystems; reactions are grouped by the subsystem or pathway that their identifiers have in BiGG, VMH, KEGG or MetaCyc, so a group may be only a fragment of its pathway.

1. N formimino L glutamate inimohydrolase (FORGLUIH2)
   N-Formimidoyl-L-glutamate + H2O + H+ -> N-Formyl-L-glutamate + Ammonium  (cytosol)
   Genes: PP_5036

2. N Formyl L glutamate amidohydrolase (NFORGLUAH2)
   N-Formyl-L-glutamate + H2O -> Formate + L-Glutamate  (cytosol)
   Genes: PP_5029

3. Histidinol-phosphate transaminase (HSTPT), EC 2.6.1.9
   L-Glutamate + 3-(Imidazol-4-yl)-2-oxopropyl phosphate -> 2-Oxoglutarate + L-Histidinol phosphate  (cytosol)
   Genes: PP_0967

4. Histidinol-phosphatase (HISTP), EC 3.1.3.15
   H2O + L-Histidinol phosphate -> L-Histidinol + Phosphate  (cytosol)
   Genes: PP_0059

5. Histidinol dehydrogenase (HISTD), EC 1.1.1.23
   H2O + L-Histidinol + 2 NAD+ -> 3 H+ + L-Histidine + 2 NADH  (cytosol)
   Genes: PP_0966

6. Histidase r (HISDr), EC 4.3.1.3
   L-Histidine -> Ammonium + Urocanate C6H5N2O2  (cytosol)
   Genes: PP_5032

7. Urocanase (URCN), EC 4.2.1.49
   H2O + Urocanate C6H5N2O2 -> 4-Imidazolone-5-propanoate  (cytosol)
   Genes: PP_5033

8. Histidinol dehydrogenase, cytosol (HDH), EC 1.1.1.23
   H2O + L-Histidinol + 2 NAD+ -> 4 H+ + L-Histidine + 2 NADH  (cytosol)
   Genes: PP_0966

9. Phosphoribosylpyrophosphate synthetase (PRPPS), EC 2.7.6.1
   ATP C10H12N5O13P3 + Alpha-D-Ribose 5-phosphate <-> AMP C10H12N5O7P + H+ + 5-Phospho-alpha-D-ribose 1-diphosphate  (cytosol)
   Genes: PP_0722

10. ATP phosphoribosyltransferase (ATPPRT), EC 2.4.2.17
   ATP C10H12N5O13P3 + 5-Phospho-alpha-D-ribose 1-diphosphate -> Diphosphate + 1-(5-Phosphoribosyl)-ATP  (cytosol)
   Genes: PP_0965 and PP_4890

11. Phosphoribosyl-ATP pyrophosphatase (PRATPP), EC 3.6.1.31
   H2O + 1-(5-Phosphoribosyl)-ATP -> H+ + Diphosphate + 1-(5-Phosphoribosyl)-AMP  (cytosol)
   Genes: PP_5015

12. Phosphoribosyl-AMP cyclohydrolase (PRAMPC_copy1), EC 3.5.4.19
   H2O + 1-(5-Phosphoribosyl)-AMP -> 1-(5-Phosphoribosyl)-5-[(5-phosphoribosylamino)methylideneamino]imidazole-4-carboxamide  (cytosol)
   Genes: PP_5014

13. 1-(5-phosphoribosyl)-5-[(5-phosphoribosylamino)methylideneamino)imidazole-4-carboxamide isomerase (PRMICI_copy1), EC 5.3.1.16
   1-(5-Phosphoribosyl)-5-[(5-phosphoribosylamino)methylideneamino]imidazole-4-carboxamide <-> 5-[(5-phospho-1-deoxyribulos-1-ylamino)methylideneamino]-1-(5-phosphoribosyl)imidazole-4-carboxamide  (cytosol)
   Genes: PP_0292

14. Imidazole-glycerol-3-phosphate synthase (IG3PS), EC 2.4.2.-, 4.1.3.-, 4.3.2.
   L-Glutamine + 5-[(5-phospho-1-deoxyribulos-1-ylamino)methylideneamino]-1-(5-phosphoribosyl)imidazole-4-carboxamide -> 5-Amino-1-(5-Phospho-D-ribosyl)imidazole-4-carboxamide + D-erythro-1-(Imidazol-4-yl)glycerol 3-phosphate + L-Glutamate + H+  (cytosol)
   Genes: PP_0290 and PP_0293

15. Imidazoleglycerol-phosphate dehydratase (IGPDH), EC 4.2.1.19
   D-erythro-1-(Imidazol-4-yl)glycerol 3-phosphate -> H2O + 3-(Imidazol-4-yl)-2-oxopropyl phosphate  (cytosol)
   Genes: PP_0289

16. 1-(5-phosphoribosyl)-5-[(5-phosphoribosylamino)methylideneamino)imidazole-4-carboxamide isomerase (PRMICI_copy2), EC 5.3.1.16
   1-(5-Phosphoribosyl)-5-[(5-phosphoribosylamino)methylideneamino]imidazole-4-carboxamide -> 5-[(5-phospho-1-deoxyribulos-1-ylamino)methylideneamino]-1-(5-phosphoribosyl)imidazole-4-carboxamide  (cytosol)
   Genes: PP_0292 or PP_0293

17. Phosphoribosyl-AMP cyclohydrolase (PRAMPC_copy2), EC 3.5.4.19
   H2O + 1-(5-Phosphoribosyl)-AMP -> 1-(5-Phosphoribosyl)-5-[(5-phosphoribosylamino)methylideneamino]imidazole-4-carboxamide  (cytosol)
   Genes: PP_3320 or PP_5014